combine_halo_meta100_iJO1366_gap_fill_with_core_biomass_without_missing_genes (Halo-GEM): L-leucine degradation I
Organism: an organism that the file does not name
3 reactions and 5 genes.

1. 4-methyl-2-oxopentanoate dehydrogenase (2KETO-4METHYL-PENTANOATE-DEHYDROG-RXN), EC 1.2.1.25
   4-methyl-2-oxopentanoate + coenzyme A + NAD+ -> CO2 + isovaleryl-CoA + NADH  (cytosol)
   Genes: g2494 or g3033

2. isovaleryl-CoA dehydrogenase;isovaleryl-CoA:FAD oxidoreductase (RXN0-2301), EC 1.3.8.4
   ETF-Oxidized + isovaleryl-CoA + H+ -> 3-methylcrotonyl-CoA + ETF-Reduced  (cytosol)
   Genes: g0252

3. 3-methylcrotonyl-CoA carboxylase (METHYLCROTONYL-COA-CARBOXYLASE-RXN), EC 6.4.1.4
   3-methylcrotonyl-CoA + ATP + hydrogencarbonate -> ADP + H+ + phosphate + 3-methylglutaconyl-CoA  (cytosol)
   Genes: g0253 or g0255

Genes: g0252, g2494, g3033, g0253, g0255